Phosphatidylethanolamine Biosynthesis PE(18:2(9Z,12Z)/18:1(9Z)) (SMP0166862)

Organism: Rattus norvegicus
Category: Metabolite Pathway / Metabolic
Propagated by homology from SMP0015294

Reactions among these elements:
1. Ethanolamine + Adenosine triphosphate => O-Phosphoethanolamine + Adenosine diphosphate + Hydrogen Ion; catalysed by Choline/ethanolamine kinase (Chka)
2. CDP-ethanolamine + DG(18:2(9Z,12Z)/18:1(9Z)/0:0) => Cytidine monophosphate + PE(18:2(9Z,12Z)/18:1(9Z)); catalysed by Choline/ethanolaminephosphotransferase
3. PC(18:2(9Z,12Z)/18:1(9Z)) + L-Serine => Choline + PS(18:2(9Z,12Z)/18:1(9Z)); catalysed by Phosphatidylserine synthase
4. PS(18:2(9Z,12Z)/18:1(9Z)) => PE(18:2(9Z,12Z)/18:1(9Z)) + Carbon dioxide; catalysed by Phosphatidylserine decarboxylase

Proteins:
Choline/ethanolamine kinase; Choline-phosphate cytidylyltransferase B; PhosphatidylSerine SYnthase; Choline/EthanolaminePhosphoTransferase

Genes in the diagram:
Etnk2, Pcyt1b, Ptdss1, Pisd, Selenoi

Metabolites:
Adenosine diphosphate; Adenosine triphosphate; Carbon dioxide; CDP-ethanolamine; Choline; Cytidine monophosphate; Cytidine triphosphate; DG(18:2(9Z,12Z)/18:1(9Z)/0:0); Ethanolamine; Hydrogen Ion; L-Serine; O-Phosphoethanolamine; PC(18:2(9Z,12Z)/18:1(9Z)); PE(18:2(9Z,12Z)/18:1(9Z)); Phosphatidylcholine; PS(18:2(9Z,12Z)/18:1(9Z)); Pyrophosphate

Description:
Phosphatidylethanolamines (PE) are a class of phospholipids that incorporate a phosphoric acid headgroup into a diacylglycerol backbone. They are the second most abundant phospholipid in eukaryotic cell membranes, and contrary to phosphatidylcholine, it is concentrated with phosphatidylserine in the cell membrane's inner leaflet. In Homo sapiens, there exist two phosphatidylethanolamine biosynthesis pathways. In the visualization, all enzymes that are dark green in colour are membrane-localized. The first pathway synthesizes phosphatidylethanolamine from ethanolamine via the Kennedy pathway. First, the cytosol-localized enzyme choline/ethanolamine kinase catalyzes the conversion of choline into phosphocholine. Second, choline-phosphate cytidylyltransferase, localized to the endoplasmic reticulum membrane, catalyzes the conversion of phosphocholine to CDP-choline. Last, choline/ethanolaminephosphotransferase catalyzes phosphatidylcholine biosynthesis from CDP-choline. It requires either magnesium or manganese ions as cofactors. Phosphatidylethanolamine is also synthesized from phosphatidylserine at the mitochondrial inner membrane by phosphatidylserine decarboxylase. Phosphatidylserine, itself, is synthesized using a base-exchange reaction with phosphatidylcholine. This reaction is catalyzed by phosphatidylserine synthase which is located in the endoplasmic reticulum membrane.

References:
PMID 15057822, PMID 15632090, PMID 22673903